One subsystem of HB (cumbof/muODE), a genome-scale metabolic model of an organism or community that the file does not name: 3 reactions and 1 gene.

reaction | equation | compartment | EC | gene rule | PMID
Isopentenyl-diphosphate delta3-delta2-isomerase | Isopentenyldiphosphate <-> DMAPP | cytosol | 5.3.3.2 | - | -
Geranyl-diphosphate:isopentenyl-diphosphate geranyltrans-transferase | Isopentenyldiphosphate + Geranyldiphosphate -> PPi + H+ + Farnesyldiphosphate | cytosol | 2.5.1.10 | DS996842_1_161 | -
Isopentenyl phosphate isomerase | Isopentenyl phosphate <-> DMAP | cytosol | 5.3.3.2 | - | -

Subsystem: bisabolene biosynthesis (engineered)